One carbon pool by folate in Glaciecola nitratireducens (strain JCM 12485 / KCTC 12276 / FR1064)
Subsystem of Path2Models BMID000000141730, a genome-scale metabolic model of Glaciecola nitratireducens (strain JCM 12485 / KCTC 12276 / FR1064). It holds 27 reactions and 29 genes.
The model assigns no subsystems; reactions are grouped by the KEGG pathway of their KEGG reaction, so a group may be only a fragment of its pathway. Arrows are two-way because the pipeline did not curate directions.

reaction | equation | compartment | EC | gene rule | PMID
5,10-methylenetetrahydrofolate,NADPH:dUMP C-methyltransferase | H(+) + (6R)-5,10-methylenetetrahydrofolate + dUMP + NADPH <=> dTMP + NADP(+) + (6S)-5,6,7,8-tetrahydrofolate | intracellular | 2.1.1.148 | GNIT_1810 or MetaCyc_GJU2_1810_MONOMER | -
5,10-Methylenetetrahydrofolate:dUMP C-methyltransferase | (6R)-5,10-methylenetetrahydrofolate + dUMP <=> dTMP + dihydrofolate(2-) | intracellular | 2.1.1.45 | GNIT_0555 or MetaCyc_GJU2_555_MONOMER | -
5,6,7,8-tetrahydrofolate:NAD+ oxidoreductase | H(+) + NADH(2-) + dihydrofolate(2-) <=> (6S)-5,6,7,8-tetrahydrofolate + NAD(+) | intracellular | 1.5.1.3 | GNIT_2924 or GNIT_3073 | -
dihydrofolate:NAD+ oxidoreductase | H(+) + NADH(2-) + folate <=> dihydrofolate(2-) + NAD(+) | intracellular | 1.5.1.3 | GNIT_2924 | -
5,6,7,8-tetrahydrofolate:NADP+ oxidoreductase | H(+) + dihydrofolate(2-) + NADPH <=> NADP(+) + (6S)-5,6,7,8-tetrahydrofolate | intracellular | 1.5.1.3 | GNIT_2924 or GNIT_3073 or MetaCyc_GJU2_2924_MONOMER | -
dihydrofolate:NADP+ oxidoreductase | H(+) + NADPH + folate <=> dihydrofolate(2-) + NADP(+) | intracellular | 1.5.1.3 | GNIT_2924 | -
5-methyltetrahydrofolate:NADP+ oxidoreductase | H(+) + (6R)-5,10-methylenetetrahydrofolate + NADPH <=> 5-methyltetrahydrofolate(2-) + NADP(+) | intracellular | 1.5.1.20, 1.7.99.5 | GNIT_0543 | -
5-Methyltetrahydrofolate:L-homocysteine S-methyltransferase | L-methionine zwitterion + (6S)-5,6,7,8-tetrahydrofolate <=> homocysteine zwitterion + 5-methyltetrahydrofolate(2-) | intracellular | 2.1.1.13, 2.1.1.14 | GNIT_2335 or MetaCyc_GJU2_2336_MONOMER or MetaCyc_GJU2_2335_MONOMER | -
5-methyltetrahydrofolate:NAD+ oxidoreductase | H(+) + NADH(2-) + (6R)-5,10-methylenetetrahydrofolate <=> 5-methyltetrahydrofolate(2-) + NAD(+) | intracellular | 1.5.1.20 | GNIT_0543 or MetaCyc_GJU2_1855_MONOMER or MetaCyc_GJU2_543_MONOMER | -
5-methyltetrahydrofolate:ferredoxin oxidoreductase | 2 H(+) + 2 reduced ferredoxin + (6R)-5,10-methylenetetrahydrofolate <=> 2 oxidized ferredoxin + 5-methyltetrahydrofolate(2-) | intracellular | 1.5.7.1 | GNIT_0543 or MetaCyc_GJU2_1855_MONOMER | -
Trimethylsulfonium:tetrahydrofolate N-methyltransferase | H(+) + 5-methyltetrahydrofolate(2-) + dimethyl sulfide <=> trimethylsulfonium + (6S)-5,6,7,8-tetrahydrofolate | intracellular | 2.1.1.19 | - | -
10-Formyltetrahydrofolate:5'-phosphoribosylglycinamide formyltransferase | H(+) + N(2)-formyl-N(1)-(5-phospho-D-ribosyl)glycinamide(2-) + (6S)-5,6,7,8-tetrahydrofolate <=> 10-formyltetrahydrofolate(2-) + N(1)-(5-phospho-D-ribosyl)glycinamide(1-) | intracellular | 2.1.2.2 | GNIT_1755 or GNIT_1963 or GNIT_3458 or MetaCyc_GJU2_1755_MONOMER or MetaCyc_GJU2_1963_MONOMER | -
10-Formyltetrahydrofolate:5'-phosphoribosyl-5-amino-4-imidazolecarboxamide formyltransferase | 10-formyltetrahydrofolate(2-) + 5-amino-1-(5-phospho-D-ribosyl)imidazole-4-carboxamide(2-) <=> 5-formamido-1-(5-phospho-D-ribosyl)imidazole-4-carboxamide(2-) + (6S)-5,6,7,8-tetrahydrofolate | intracellular | 2.1.2.3 | GNIT_3458 or GNIT_1755 or GNIT_1963 or MetaCyc_GJU2_3458_MONOMER | -
5,10-Methylenetetrahydrofolate:glycine hydroxymethyltransferase | (6R)-5,10-methylenetetrahydrofolate + H2O + glycine <=> L-serine + (6S)-5,6,7,8-tetrahydrofolate | intracellular | 2.1.2.1 | GNIT_1102 or GNIT_2648 or MetaCyc_GJU2_1648_MONOMER or MetaCyc_GJU2_1102_MONOMER | -
S-aminomethyldihydrolipoylprotein:(6S)-tetrahydrofolate aminomethyltransferase (ammonia-forming) | NH4(+) + dihydrolipoylprotein + (6R)-5,10-methylenetetrahydrofolate <=> (6S)-5,6,7,8-tetrahydrofolate + S(8)-aminomethyldihydrolipoylprotein | intracellular | 2.1.2.10 | GNIT_2648 or GNIT_1102 | -
10-Formyltetrahydrofolate amidohydrolase | H2O + 10-formyltetrahydrofolate(2-) <=> H(+) + formate + (6S)-5,6,7,8-tetrahydrofolate | intracellular | 3.5.1.10 | GNIT_0403 or MetaCyc_GJU2_403_MONOMER | -
Formate:tetrahydrofolate ligase (ADP-forming) | ATP + formate + (6S)-5,6,7,8-tetrahydrofolate <=> 10-formyltetrahydrofolate(2-) + ADP + phosphate | intracellular | 3.5.4.9, 6.3.4.3 | GNIT_1755 or GNIT_1963 or GNIT_3458 or MetaCyc_GJU2_1044_MONOMER | -
5,10-Methenyltetrahydrofolate 5-hydrolase (decyclizing) | H2O + (6R)-5,10-methenyltetrahydrofolate <=> H(+) + 10-formyltetrahydrofolate(2-) | intracellular | 3.5.4.9, 6.3.4.3 | GNIT_1044 or MetaCyc_GJU2_1044_MONOMER | -
10-Formyltetrahydrofolate:L-methionyl-tRNA N-formyltransferase | (6S)-5,6,7,8-tetrahydrofolate + N-formylmethionyl-tRNA(fMet) <=> 10-formyltetrahydrofolate(2-) + Met-tRNA(Met) | intracellular | 2.1.2.9 | GNIT_0020 | -
R04326 | H2O + N(1)-(5-phospho-D-ribosyl)glycinamide(1-) + (6R)-5,10-methenyltetrahydrofolate <=> 2 H(+) + N(2)-formyl-N(1)-(5-phospho-D-ribosyl)glycinamide(2-) + (6S)-5,6,7,8-tetrahydrofolate | intracellular | 2.1.2.2 | GNIT_1755 or GNIT_1963 | -
5,6,7,8-tetrahydrofolate:NAD+ oxidoreductase | 2 H(+) + 2 NADH(2-) + folate <=> (6S)-5,6,7,8-tetrahydrofolate + 2 NAD(+) | intracellular | 1.5.1.3 | GNIT_2924 | -
5,10-methylenetetrahydrofolate:NAD+ oxidoreductase | (6R)-5,10-methylenetetrahydrofolate + NAD(+) <=> NADH(2-) + (6R)-5,10-methenyltetrahydrofolate | intracellular | 1.5.1.15, 1.5.1.5 | GNIT_1044 or MetaCyc_GJU2_1044_MONOMER | -
5,10-methylenetetrahydrofolate:NADP+ oxidoreductase | (6R)-5,10-methylenetetrahydrofolate + NADP(+) <=> (6R)-5,10-methenyltetrahydrofolate + NADPH | intracellular | 1.5.1.5 | GNIT_1044 or MetaCyc_GJU2_1044_MONOMER | -
5-Formyltetrahydrofolate cyclo-ligase (ADP-forming) | H(+) + ATP + 5-Formyltetrahydrofolate <=> H(+) + (6R)-5,10-methenyltetrahydrofolate + ADP + phosphate | intracellular | 6.3.3.2 | GNIT_2662 | -
S-Aminomethyldihydrolipoylprotein:(6S)-tetrahydrofolate aminomethyltransferase (ammonia-forming) | H2O + (6R)-5,10-methenyltetrahydrofolate <=> H(+) + 5-Formyltetrahydrofolate | intracellular | 2.1.2.10 | GNIT_2648 | -
5,6,7,8-tetrahydrofolate:NADP+ oxidoreductase | 2 H(+) + 2 NADPH + folate <=> 2 NADP(+) + (6S)-5,6,7,8-tetrahydrofolate | intracellular | 1.5.1.3 | GNIT_2924 | -
5,10-Methylenetetrahydrofolate:D-alanine 2-hydroxymethyltransferase | D-alanine zwitterion + (6R)-5,10-methylenetetrahydrofolate + H2O <=> 2-methylserine zwitterion + (6S)-5,6,7,8-tetrahydrofolate | intracellular | 2.1.2.7 | GNIT_1102 or GNIT_2648 | -